Biosynthesis of nucleotide sugars - Mycobacteroides stephanolepidis
KEGG pathway mste01250
Organism: Mycobacteroides stephanolepidis (Prokaryotes > Bacteria > Actinomycetota > Mycobacteroides)
Genes are placed on KEGG's reference pathway by orthology. The organism may not use every step.
Class: Pathway map

[UDP-MurNAc biosynthesis, Fru-6P => UDP-MurNAc (module M00995, complete in this genome)]
(1) D-Fructose 6-phosphate => D-Glucosamine 6-phosphate. L-Glutamine + D-Fructose 6-phosphate <=> L-Glutamate + D-Glucosamine 6-phosphate (R00768, EC 2.6.1.16). Catalysed by glutamine---fructose-6-phosphate transaminase (isomerizing): MSTE_00322, glmS (MSTE_03888).
(2) D-Glucosamine 6-phosphate => alpha-D-Glucosamine 1-phosphate. alpha-D-Glucosamine 1-phosphate <=> D-Glucosamine 6-phosphate (R02060, EC 5.4.2.10). Catalysed by phosphoglucosamine mutase: glmM (MSTE_03895).
(3) alpha-D-Glucosamine 1-phosphate => N-Acetyl-alpha-D-glucosamine 1-phosphate. Acetyl-CoA + alpha-D-Glucosamine 1-phosphate <=> CoA + N-Acetyl-alpha-D-glucosamine 1-phosphate (R05332, EC 2.3.1.157). Catalysed by bifunctional UDP-N-acetylglucosamine pyrophosphorylase / glucosamine-1-phosphate N-acetyltransferase: glmU (MSTE_01103).
(4) N-Acetyl-alpha-D-glucosamine 1-phosphate => UDP-N-acetyl-alpha-D-glucosamine. UTP + N-Acetyl-alpha-D-glucosamine 1-phosphate <=> Diphosphate + UDP-N-acetyl-alpha-D-glucosamine (R00416, EC 2.7.7.23). Catalysed by bifunctional UDP-N-acetylglucosamine pyrophosphorylase / glucosamine-1-phosphate N-acetyltransferase: glmU.
(5) UDP-N-acetyl-alpha-D-glucosamine => UDP-N-acetyl-3-(1-carboxyvinyl)-D-glucosamine. Phosphoenolpyruvate + UDP-N-acetyl-alpha-D-glucosamine <=> UDP-N-acetyl-3-(1-carboxyvinyl)-D-glucosamine + Orthophosphate (R00660, EC 2.5.1.7). Catalysed by UDP-N-acetylglucosamine 1-carboxyvinyltransferase: murA (MSTE_01431).
(6) UDP-N-acetyl-3-(1-carboxyvinyl)-D-glucosamine => UDP-N-acetylmuramate. UDP-N-acetylmuramate + NAD+ <=> UDP-N-acetyl-3-(1-carboxyvinyl)-D-glucosamine + NADH + H+ (R03191, EC 1.3.1.98). Catalysed by UDP-N-acetylmuramate dehydrogenase: murB (MSTE_04239). Alternatively: UDP-N-acetylmuramate + NADP+ <=> UDP-N-acetyl-3-(1-carboxyvinyl)-D-glucosamine + NADPH + H+ (R03192, EC 1.3.1.98). Catalysed by UDP-N-acetylmuramate dehydrogenase: murB.

[dTDP-L-Rha biosynthesis, Glc-1P => dTDP-L-Rha (module M00793, complete in this genome)]
(1) D-Glucose 1-phosphate => dTDP-glucose. dTTP + D-Glucose 1-phosphate <=> Diphosphate + dTDP-glucose (R02328, EC 2.7.7.24). Catalysed by glucose-1-phosphate thymidylyltransferase: MSTE_04295.
(2) dTDP-glucose => dTDP-4-oxo-6-deoxy-D-glucose. dTDP-glucose <=> dTDP-4-oxo-6-deoxy-D-glucose + H2O (R06513, EC 4.2.1.46). Catalysed by dTDP-glucose 4,6-dehydratase: MSTE_03929.
(3) dTDP-4-oxo-6-deoxy-D-glucose <=> dTDP-4-dehydro-beta-L-rhamnose (R06514, EC 5.1.3.13). Catalysed by dTDP-4-dehydrorhamnose 3,5-epimerase: rfbC (MSTE_02550), MSTE_03930.
(4) dTDP-4-dehydro-beta-L-rhamnose => dTDP-L-rhamnose. dTDP-L-rhamnose + NADP+ <=> dTDP-4-dehydro-beta-L-rhamnose + NADPH + H+ (R02777, EC 1.1.1.133). Catalysed by dTDP-4-dehydrorhamnose reductase: MSTE_03746.

[UDP-Glc biosynthesis, Glc => UDP-Glc (module M00549, complete in this genome)]
(1) alpha-D-Glucose => alpha-D-Glucose 6-phosphate. Polyphosphate + alpha-D-Glucose <=> Polyphosphate + alpha-D-Glucose 6-phosphate (R02189, EC 2.7.1.63). Catalysed by polyphosphate glucokinase: MSTE_02972.
(2) alpha-D-Glucose 6-phosphate => D-Glucose 1-phosphate. D-Glucose 1-phosphate <=> alpha-D-Glucose 6-phosphate (R00959, EC 5.4.2.2). Catalysed by phosphoglucomutase: MSTE_03518.
(3) D-Glucose 1-phosphate => UDP-glucose. UTP + D-Glucose 1-phosphate <=> Diphosphate + UDP-glucose (R00289, EC 2.7.7.9). Catalysed by UTP--glucose-1-phosphate uridylyltransferase: MSTE_01058.

[GDP-Man biosynthesis, Fru-6P => GDP-Man (module M01000, complete in this genome)]
(1) D-Fructose 6-phosphate <=> D-Mannose 6-phosphate. D-Mannose 6-phosphate <=> D-Fructose 6-phosphate (R00772, EC 5.3.1.8). Catalysed by mannose-6-phosphate isomerase: MSTE_03733.
(2) D-Mannose 6-phosphate <=> D-Mannose 1-phosphate (R01818, EC 5.4.2.8). Catalysed by phosphomannomutase: MSTE_03735, MSTE_03810.
(3) D-Mannose 1-phosphate => GDP-mannose. GTP + D-Mannose 1-phosphate <=> Diphosphate + GDP-mannose (R00885, EC 2.7.7.13). Catalysed by mannose-1-phosphate guanylyltransferase: MSTE_03744.

[UDP-Galf biosynthesis, UDP-Glc => UDP-Galf (module M01004, complete in this genome)]
(1) UDP-glucose <=> UDP-alpha-D-galactose (R00291, EC 5.1.3.2). Catalysed by UDP-glucose 4-epimerase: MSTE_00449, MSTE_04169.
(2) UDP-alpha-D-galactose <=> UDP-alpha-D-galactofuranose (R00505, EC 5.4.99.9). Catalysed by UDP-galactopyranose mutase: MSTE_00169.

[Further reactions]
  D-Glucose 1-phosphate => CDP-glucose. CTP + D-Glucose 1-phosphate <=> Diphosphate + CDP-glucose (R00956, EC 2.7.7.33). Catalysed by glucose-1-phosphate cytidylyltransferase: MSTE_02547.
  UDP-glucose => UDP-glucuronate. UDP-glucose + H2O + 2 NAD+ <=> UDP-glucuronate + 2 NADH + 2 H+ (R00286, EC 1.1.1.22). Catalysed by UDPglucose 6-dehydrogenase: MSTE_04482.
  D-Glucose 1-phosphate => ADP-glucose. ATP + D-Glucose 1-phosphate <=> Diphosphate + ADP-glucose (R00948, EC 2.7.7.27). Catalysed by glucose-1-phosphate adenylyltransferase: glgC (MSTE_01318).
  dTDP-6-deoxy-beta-L-talose <=> dTDP-L-rhamnose (R10279, EC 5.1.3.25). Catalysed by dTDP-L-rhamnose 4-epimerase: MSTE_04292.
  alpha-D-Glucose 6-phosphate <=> D-Fructose 6-phosphate (R13199, EC 5.3.1.9). Catalysed by glucose-6-phosphate isomerase: pgi (MSTE_01024).
  UDP-L-arabinose <=> UDP-L-arabinofuranose (R09009, EC 5.4.99.9). Catalysed by UDP-galactopyranose mutase: MSTE_00169.
  D-Fructose => D-Fructose 6-phosphate. ATP + D-Fructose <=> ADP + D-Fructose 6-phosphate (R00760, EC 2.7.1.4). Catalysed by fructokinase: MSTE_00318.

[Modules complete in this genome]
  UDP-Glc biosynthesis, Glc => UDP-Glc (M00549)
  dTDP-L-Rha biosynthesis, Glc-1P => dTDP-L-Rha (M00793)
  UDP-GlcNAc biosynthesis, prokaryotes, Fru-6P => UDP-GlcNAc (M00909)
  UDP-MurNAc biosynthesis, Fru-6P => UDP-MurNAc (M00995)
  UDP-Galf biosynthesis, UDP-Glc => UDP-Galf (M01004)
  GDP-Man biosynthesis, Fru-6P => GDP-Man (M01000)
